A KEGG organism pathway
Organism: Bacillus weihaiensis (Prokaryotes > Bacteria > Bacilli > Bacillus) (part 1 of 8)
Genes are placed on KEGG's reference pathway by orthology. The organism may not use every step.

## Reaction sequence 1
Step 1: Acetyl-[acyl-carrier protein] + Malonyl-[acyl-carrier protein] <=> Acetoacetyl-[acp]. Acetyl-[acyl-carrier protein] + Malonyl-[acyl-carrier protein] <=> Acetoacetyl-[acp] + CO2 + Acyl-carrier protein (R04355, EC 2.3.1.179). Catalysed by 3-oxoacyl-[acyl-carrier-protein] synthase II: A9C19_08745, A9C19_14930, A9C19_16385.
Step 2: Acetoacetyl-[acp] <=> (3R)-3-Hydroxybutanoyl-[acyl-carrier protein]. (3R)-3-Hydroxybutanoyl-[acyl-carrier protein] + NADP+ <=> Acetoacetyl-[acp] + NADPH + H+ (R04533, EC 1.1.1.100). Catalysed by 3-oxoacyl-[acyl-carrier protein] reductase: A9C19_03730, fabG (A9C19_04670), A9C19_09425, A9C19_09930, fabG (A9C19_10755), A9C19_11270, A9C19_12550, A9C19_16915.
Step 3: (3R)-3-Hydroxybutanoyl-[acyl-carrier protein] <=> But-2-enoyl-[acyl-carrier protein]. (3R)-3-Hydroxybutanoyl-[acyl-carrier protein] <=> But-2-enoyl-[acyl-carrier protein] + H2O (R04428, EC 4.2.1.59). Catalysed by 3-hydroxyacyl-[acyl-carrier-protein] dehydratase: A9C19_00860, A9C19_16695.
Step 4: But-2-enoyl-[acyl-carrier protein] <=> Butyryl-[acp]. Butyryl-[acp] + NAD+ <=> But-2-enoyl-[acyl-carrier protein] + NADH + H+ (R04429, EC 1.3.1.9). Catalysed by enoyl-[acyl-carrier protein] reductase I: A9C19_14740. Alternatively: Butyryl-[acp] + NADP+ <=> But-2-enoyl-[acyl-carrier protein] + NADPH + H+ (R04430, EC 1.3.1.10, 1.3.1.104). Catalysed by enoyl-[acyl-carrier protein] reductase I: A9C19_14740; enoyl-[acyl-carrier protein] reductase III: A9C19_16770.
Step 5: Butyryl-[acp] + Malonyl-[acyl-carrier protein] <=> 3-Oxohexanoyl-[acp]. Butyryl-[acp] + Malonyl-[acyl-carrier protein] <=> 3-Oxohexanoyl-[acp] + CO2 + Acyl-carrier protein (R04952, EC 2.3.1.179). Catalysed by 3-oxoacyl-[acyl-carrier-protein] synthase II: A9C19_08745, A9C19_14930, A9C19_16385.
Step 6: 3-Oxohexanoyl-[acp] <=> (3R)-3-Hydroxyhexanoyl-[acyl-carrier protein]. (3R)-3-Hydroxyhexanoyl-[acyl-carrier protein] + NADP+ <=> 3-Oxohexanoyl-[acp] + NADPH + H+ (R04953, EC 1.1.1.100). Catalysed by 3-oxoacyl-[acyl-carrier protein] reductase: A9C19_03730, fabG, A9C19_09425, A9C19_09930, A9C19_11270, A9C19_12550, A9C19_16915.
Step 7: (3R)-3-Hydroxyhexanoyl-[acyl-carrier protein] <=> trans-Hex-2-enoyl-[acp]. (3R)-3-Hydroxyhexanoyl-[acyl-carrier protein] <=> trans-Hex-2-enoyl-[acp] + H2O (R04954, EC 4.2.1.59). Catalysed by 3-hydroxyacyl-[acyl-carrier-protein] dehydratase: A9C19_00860, A9C19_16695.
Step 8: trans-Hex-2-enoyl-[acp] <=> Hexanoyl-[acp]. Hexanoyl-[acp] + NAD+ <=> trans-Hex-2-enoyl-[acp] + NADH + H+ (R04955, EC 1.3.1.9). Catalysed by enoyl-[acyl-carrier protein] reductase I: A9C19_14740. Alternatively: Hexanoyl-[acp] + NADP+ <=> trans-Hex-2-enoyl-[acp] + NADPH + H+ (R04956, EC 1.3.1.10, 1.3.1.104). Catalysed by enoyl-[acyl-carrier protein] reductase I: A9C19_14740; enoyl-[acyl-carrier protein] reductase III: A9C19_16770.
Step 9: Hexanoyl-[acp] + Malonyl-[acyl-carrier protein] <=> 3-Oxooctanoyl-[acp]. Hexanoyl-[acp] + Malonyl-[acyl-carrier protein] <=> 3-Oxooctanoyl-[acp] + CO2 + Acyl-carrier protein (R04957, EC 2.3.1.179). Catalysed by 3-oxoacyl-[acyl-carrier-protein] synthase II: A9C19_08745, A9C19_14930, A9C19_16385.
Step 10: 3-Oxooctanoyl-[acp] <=> (3R)-3-Hydroxyoctanoyl-[acyl-carrier protein]. (3R)-3-Hydroxyoctanoyl-[acyl-carrier protein] + NADP+ <=> 3-Oxooctanoyl-[acp] + NADPH + H+ (R04536, EC 1.1.1.100). Catalysed by 3-oxoacyl-[acyl-carrier protein] reductase: A9C19_03730, fabG, A9C19_09425, A9C19_09930, A9C19_11270, A9C19_12550, A9C19_16915.
Step 11: (3R)-3-Hydroxyoctanoyl-[acyl-carrier protein] <=> trans-Oct-2-enoyl-[acp]. (3R)-3-Hydroxyoctanoyl-[acyl-carrier protein] <=> trans-Oct-2-enoyl-[acp] + H2O (R04537, EC 4.2.1.59). Catalysed by 3-hydroxyacyl-[acyl-carrier-protein] dehydratase: A9C19_00860, A9C19_16695.
Step 12: trans-Oct-2-enoyl-[acp] <=> Octanoyl-[acp]. Octanoyl-[acp] + NAD+ <=> trans-Oct-2-enoyl-[acp] + NADH + H+ (R04958, EC 1.3.1.9). Catalysed by enoyl-[acyl-carrier protein] reductase I: A9C19_14740. Alternatively: Octanoyl-[acp] + NADP+ <=> trans-Oct-2-enoyl-[acp] + NADPH + H+ (R04959, EC 1.3.1.10, 1.3.1.104). Catalysed by enoyl-[acyl-carrier protein] reductase I: A9C19_14740; enoyl-[acyl-carrier protein] reductase III: A9C19_16770.
Step 13: Octanoyl-[acp] + Malonyl-[acyl-carrier protein] <=> 3-Oxodecanoyl-[acp]. Octanoyl-[acp] + Malonyl-[acyl-carrier protein] <=> 3-Oxodecanoyl-[acp] + CO2 + Acyl-carrier protein (R04960, EC 2.3.1.179). Catalysed by 3-oxoacyl-[acyl-carrier-protein] synthase II: A9C19_08745, A9C19_14930, A9C19_16385.
Step 14: 3-Oxodecanoyl-[acp] <=> (3R)-3-Hydroxydecanoyl-[acyl-carrier protein]. (3R)-3-Hydroxydecanoyl-[acyl-carrier protein] + NADP+ <=> 3-Oxodecanoyl-[acp] + NADPH (R04534, EC 1.1.1.100). Catalysed by 3-oxoacyl-[acyl-carrier protein] reductase: A9C19_03730, fabG, A9C19_09425, A9C19_09930, A9C19_11270, A9C19_12550, A9C19_16915.
Step 15: (3R)-3-Hydroxydecanoyl-[acyl-carrier protein] <=> trans-Dec-2-enoyl-[acp]. (3R)-3-Hydroxydecanoyl-[acyl-carrier protein] <=> trans-Dec-2-enoyl-[acp] + H2O (R04535, EC 4.2.1.59). Catalysed by 3-hydroxyacyl-[acyl-carrier-protein] dehydratase: A9C19_00860, A9C19_16695.
Step 16: trans-Dec-2-enoyl-[acp] <=> Decanoyl-[acp]. Decanoyl-[acp] + NAD+ <=> trans-Dec-2-enoyl-[acp] + NADH + H+ (R04961, EC 1.3.1.9). Catalysed by enoyl-[acyl-carrier protein] reductase I: A9C19_14740. Alternatively: Decanoyl-[acp] + NADP+ <=> trans-Dec-2-enoyl-[acp] + NADPH + H+ (R04962, EC 1.3.1.10, 1.3.1.104). Catalysed by enoyl-[acyl-carrier protein] reductase I: A9C19_14740; enoyl-[acyl-carrier protein] reductase III: A9C19_16770.
Step 17: Decanoyl-[acp] + Malonyl-[acyl-carrier protein] <=> 3-Oxododecanoyl-[acp]. Decanoyl-[acp] + Malonyl-[acyl-carrier protein] <=> 3-Oxododecanoyl-[acp] + CO2 + Acyl-carrier protein (R04963, EC 2.3.1.179). Catalysed by 3-oxoacyl-[acyl-carrier-protein] synthase II: A9C19_08745, A9C19_14930, A9C19_16385.
Step 18: 3-Oxododecanoyl-[acp] <=> (3R)-3-Hydroxydodecanoyl-[acyl-carrier protein]. (3R)-3-Hydroxydodecanoyl-[acyl-carrier protein] + NADP+ <=> 3-Oxododecanoyl-[acp] + NADPH + H+ (R04964, EC 1.1.1.100). Catalysed by 3-oxoacyl-[acyl-carrier protein] reductase: A9C19_03730, fabG, A9C19_09425, A9C19_09930, A9C19_11270, A9C19_12550, A9C19_16915.
Step 19: (3R)-3-Hydroxydodecanoyl-[acyl-carrier protein] <=> trans-Dodec-2-enoyl-[acp]. (3R)-3-Hydroxydodecanoyl-[acyl-carrier protein] <=> trans-Dodec-2-enoyl-[acp] + H2O (R04965, EC 4.2.1.59). Catalysed by 3-hydroxyacyl-[acyl-carrier-protein] dehydratase: A9C19_00860, A9C19_16695.
Step 20: trans-Dodec-2-enoyl-[acp] <=> Dodecanoyl-[acyl-carrier protein]. Dodecanoyl-[acyl-carrier protein] + NAD+ <=> trans-Dodec-2-enoyl-[acp] + NADH + H+ (R04724, EC 1.3.1.9). Catalysed by enoyl-[acyl-carrier protein] reductase I: A9C19_14740. Alternatively: Dodecanoyl-[acyl-carrier protein] + NADP+ <=> trans-Dodec-2-enoyl-[acp] + NADPH + H+ (R04725, EC 1.3.1.10, 1.3.1.104). Catalysed by enoyl-[acyl-carrier protein] reductase I: A9C19_14740; enoyl-[acyl-carrier protein] reductase III: A9C19_16770.
Step 21: Dodecanoyl-[acyl-carrier protein] + Malonyl-[acyl-carrier protein] <=> 3-Oxotetradecanoyl-[acp]. Dodecanoyl-[acyl-carrier protein] + Malonyl-[acyl-carrier protein] <=> 3-Oxotetradecanoyl-[acp] + CO2 + Acyl-carrier protein (R04726, EC 2.3.1.179). Catalysed by 3-oxoacyl-[acyl-carrier-protein] synthase II: A9C19_08745, A9C19_14930, A9C19_16385.
Step 22: 3-Oxotetradecanoyl-[acp] <=> (3R)-3-Hydroxytetradecanoyl-[acyl-carrier protein]. (3R)-3-Hydroxytetradecanoyl-[acyl-carrier protein] + NADP+ <=> 3-Oxotetradecanoyl-[acp] + NADPH + H+ (R04566, EC 1.1.1.100). Catalysed by 3-oxoacyl-[acyl-carrier protein] reductase: A9C19_03730, fabG, A9C19_09425, A9C19_09930, A9C19_11270, A9C19_12550, A9C19_16915.
Step 23: (3R)-3-Hydroxytetradecanoyl-[acyl-carrier protein] <=> trans-Tetradec-2-enoyl-[acp]. (3R)-3-Hydroxytetradecanoyl-[acyl-carrier protein] <=> trans-Tetradec-2-enoyl-[acp] + H2O (R04568, EC 4.2.1.59). Catalysed by 3-hydroxyacyl-[acyl-carrier-protein] dehydratase: A9C19_00860, A9C19_16695.
Step 24: trans-Tetradec-2-enoyl-[acp] <=> Tetradecanoyl-[acp]. Tetradecanoyl-[acp] + NAD+ <=> trans-Tetradec-2-enoyl-[acp] + NADH + H+ (R04966, EC 1.3.1.9). Catalysed by enoyl-[acyl-carrier protein] reductase I: A9C19_14740. Alternatively: Tetradecanoyl-[acp] + NADP+ <=> trans-Tetradec-2-enoyl-[acp] + NADPH + H+ (R04967, EC 1.3.1.10, 1.3.1.104). Catalysed by enoyl-[acyl-carrier protein] reductase I: A9C19_14740; enoyl-[acyl-carrier protein] reductase III: A9C19_16770.
Step 25: Tetradecanoyl-[acp] + Malonyl-[acyl-carrier protein] <=> 3-Oxohexadecanoyl-[acp]. Tetradecanoyl-[acp] + Malonyl-[acyl-carrier protein] <=> 3-Oxohexadecanoyl-[acp] + CO2 + Acyl-carrier protein (R04968, EC 2.3.1.179). Catalysed by 3-oxoacyl-[acyl-carrier-protein] synthase II: A9C19_08745, A9C19_14930, A9C19_16385.
Step 26: 3-Oxohexadecanoyl-[acp] <=> (3R)-3-Hydroxypalmitoyl-[acyl-carrier protein]. (3R)-3-Hydroxypalmitoyl-[acyl-carrier protein] + NADP+ <=> 3-Oxohexadecanoyl-[acp] + NADPH + H+ (R04543, EC 1.1.1.100). Catalysed by 3-oxoacyl-[acyl-carrier protein] reductase: A9C19_03730, fabG, A9C19_09425, A9C19_09930, A9C19_11270, A9C19_12550, A9C19_16915.
Step 27: (3R)-3-Hydroxypalmitoyl-[acyl-carrier protein] <=> trans-Hexadec-2-enoyl-[acp]. (3R)-3-Hydroxypalmitoyl-[acyl-carrier protein] <=> trans-Hexadec-2-enoyl-[acp] + H2O (R04544, EC 4.2.1.59). Catalysed by 3-hydroxyacyl-[acyl-carrier-protein] dehydratase: A9C19_00860, A9C19_16695.
Step 28: trans-Hexadec-2-enoyl-[acp] <=> Hexadecanoyl-[acp]. Hexadecanoyl-[acp] + NAD+ <=> trans-Hexadec-2-enoyl-[acp] + NADH + H+ (R04969, EC 1.3.1.9). Catalysed by enoyl-[acyl-carrier protein] reductase I: A9C19_14740. Alternatively: Hexadecanoyl-[acp] + NADP+ <=> trans-Hexadec-2-enoyl-[acp] + NADPH + H+ (R04970, EC 1.3.1.10, 1.3.1.104). Catalysed by enoyl-[acyl-carrier protein] reductase I: A9C19_14740; enoyl-[acyl-carrier protein] reductase III: A9C19_16770.

## Reaction sequence 2 (genes listed for only part of it)
Step 1: Palmitoyl-CoA <=> trans-Hexadec-2-enoyl-CoA. Palmitoyl-CoA + FAD <=> trans-Hexadec-2-enoyl-CoA + FADH2 (R01279, EC 1.3.8.7). Catalysed by acyl-CoA dehydrogenase: A9C19_12520.
Step 2: trans-Hexadec-2-enoyl-CoA <=> (S)-3-Hydroxyhexadecanoyl-CoA. (S)-3-Hydroxyhexadecanoyl-CoA <=> trans-Hexadec-2-enoyl-CoA + H2O (R04738, EC 4.2.1.17). Catalysed by enoyl-CoA hydratase: A9C19_04975.
Step 3: (S)-3-Hydroxyhexadecanoyl-CoA <=> 3-Oxopalmitoyl-CoA. (S)-3-Hydroxyhexadecanoyl-CoA + NAD+ <=> 3-Oxopalmitoyl-CoA + NADH + H+ (R04737, EC 1.1.1.35). Catalysed by 3-hydroxyacyl-CoA dehydrogenase: A9C19_02785.
Step 4: 3-Oxopalmitoyl-CoA <=> Tetradecanoyl-CoA + Acetyl-CoA. Tetradecanoyl-CoA + Acetyl-CoA <=> CoA + 3-Oxopalmitoyl-CoA (R03991, EC 2.3.1.16). Catalysed by acetyl-CoA acyltransferase: A9C19_02790.
Step 5: Tetradecanoyl-CoA <=> trans-Tetradec-2-enoyl-CoA. Tetradecanoyl-CoA + FAD <=> trans-Tetradec-2-enoyl-CoA + FADH2 (R03990, EC 1.3.8.7). Catalysed by acyl-CoA dehydrogenase: A9C19_12520.
Step 6: trans-Tetradec-2-enoyl-CoA <=> (S)-3-Hydroxytetradecanoyl-CoA. (S)-3-Hydroxytetradecanoyl-CoA <=> trans-Tetradec-2-enoyl-CoA + H2O (R04740, EC 4.2.1.17). Catalysed by enoyl-CoA hydratase: A9C19_04975.
Step 7: (S)-3-Hydroxytetradecanoyl-CoA <=> 3-Oxotetradecanoyl-CoA. (S)-3-Hydroxytetradecanoyl-CoA + NAD+ <=> 3-Oxotetradecanoyl-CoA + NADH (R04739, EC 1.1.1.35). Catalysed by 3-hydroxyacyl-CoA dehydrogenase: A9C19_02785.
Step 8: 3-Oxotetradecanoyl-CoA <=> Lauroyl-CoA + Acetyl-CoA. Lauroyl-CoA + Acetyl-CoA <=> CoA + 3-Oxotetradecanoyl-CoA (R03858, EC 2.3.1.16). Catalysed by acetyl-CoA acyltransferase: A9C19_02790.
Step 9: Lauroyl-CoA <=> 2-trans-Dodecenoyl-CoA. Lauroyl-CoA + FAD <=> 2-trans-Dodecenoyl-CoA + FADH2 (R03857, EC 1.3.8.7). Catalysed by acyl-CoA dehydrogenase: A9C19_12520.
Step 10: 2-trans-Dodecenoyl-CoA <=> (S)-3-Hydroxydodecanoyl-CoA. (S)-3-Hydroxydodecanoyl-CoA <=> 2-trans-Dodecenoyl-CoA + H2O (R04170, EC 4.2.1.17). Catalysed by enoyl-CoA hydratase: A9C19_04975.
Step 11: (S)-3-Hydroxydodecanoyl-CoA <=> 3-Oxododecanoyl-CoA. (S)-3-Hydroxydodecanoyl-CoA + NAD+ <=> 3-Oxododecanoyl-CoA + NADH + H+ (R04741, EC 1.1.1.35). Catalysed by 3-hydroxyacyl-CoA dehydrogenase: A9C19_02785.
Step 12: 3-Oxododecanoyl-CoA <=> Decanoyl-CoA + Acetyl-CoA. Decanoyl-CoA + Acetyl-CoA <=> CoA + 3-Oxododecanoyl-CoA (R04742, EC 2.3.1.16). Catalysed by acetyl-CoA acyltransferase: A9C19_02790.
Step 13: Decanoyl-CoA <=> trans-Dec-2-enoyl-CoA. Decanoyl-CoA + FAD <=> trans-Dec-2-enoyl-CoA + FADH2 (R04754, EC 1.3.8.7). Catalysed by acyl-CoA dehydrogenase: A9C19_12520.
Step 14: trans-Dec-2-enoyl-CoA <=> (S)-Hydroxydecanoyl-CoA. (S)-Hydroxydecanoyl-CoA <=> trans-Dec-2-enoyl-CoA + H2O (R04744, EC 4.2.1.17). Catalysed by enoyl-CoA hydratase: A9C19_04975.
Step 15: (S)-Hydroxydecanoyl-CoA <=> 3-Oxodecanoyl-CoA. (S)-Hydroxydecanoyl-CoA + NAD+ <=> 3-Oxodecanoyl-CoA + NADH + H+ (R04743, EC 1.1.1.35). Catalysed by 3-hydroxyacyl-CoA dehydrogenase: A9C19_02785.
Step 16: 3-Oxodecanoyl-CoA <=> Octanoyl-CoA + Acetyl-CoA. Octanoyl-CoA + Acetyl-CoA <=> CoA + 3-Oxodecanoyl-CoA (R03778, EC 2.3.1.16). Catalysed by acetyl-CoA acyltransferase: A9C19_02790.
Step 17: Octanoyl-CoA <=> trans-Oct-2-enoyl-CoA. Octanoyl-CoA + FAD <=> trans-Oct-2-enoyl-CoA + FADH2 (R03777, EC 1.3.8.7). Catalysed by acyl-CoA dehydrogenase: A9C19_12520.
Step 18: trans-Oct-2-enoyl-CoA <=> (S)-3-Hydroxyoctanoyl-CoA. (S)-3-Hydroxyoctanoyl-CoA <=> trans-Oct-2-enoyl-CoA + H2O (R04746, EC 4.2.1.17). Catalysed by enoyl-CoA hydratase: A9C19_04975.
Step 19: (S)-3-Hydroxyoctanoyl-CoA <=> 3-Oxooctanoyl-CoA. (S)-3-Hydroxyoctanoyl-CoA + NAD+ <=> 3-Oxooctanoyl-CoA + NADH + H+ (R04745, EC 1.1.1.35). Catalysed by 3-hydroxyacyl-CoA dehydrogenase: A9C19_02785.
Step 20: 3-Oxooctanoyl-CoA <=> Hexanoyl-CoA + Acetyl-CoA. Hexanoyl-CoA + Acetyl-CoA <=> CoA + 3-Oxooctanoyl-CoA (R04747, EC 2.3.1.16). Catalysed by acetyl-CoA acyltransferase: A9C19_02790.
Step 21: Hexanoyl-CoA <=> trans-Hex-2-enoyl-CoA. Hexanoyl-CoA + FAD <=> trans-Hex-2-enoyl-CoA + FADH2 (R04751, EC 1.3.8.1, 1.3.8.7). Catalysed by butyryl-CoA dehydrogenase: A9C19_00470; acyl-CoA dehydrogenase: A9C19_12520.
Step 22: trans-Hex-2-enoyl-CoA <=> (S)-Hydroxyhexanoyl-CoA. Reaction R04749. No gene is listed for this step.
Step 23: (S)-Hydroxyhexanoyl-CoA <=> 3-Oxohexanoyl-CoA. (S)-Hydroxyhexanoyl-CoA + NAD+ <=> 3-Oxohexanoyl-CoA + NADH + H+ (R04748, EC 1.1.1.35). Catalysed by 3-hydroxyacyl-CoA dehydrogenase: A9C19_02785.
Step 24: 3-Oxohexanoyl-CoA <=> Butanoyl-CoA + Acetyl-CoA. Acetyl-CoA + Butanoyl-CoA <=> CoA + 3-Oxohexanoyl-CoA (R01177, EC 2.3.1.16, 2.3.1.9). Catalysed by acetyl-CoA C-acetyltransferase: A9C19_00455, A9C19_15235; acetyl-CoA acyltransferase: A9C19_02790.
Step 25: Butanoyl-CoA <=> Crotonoyl-CoA. Butanoyl-CoA + FAD <=> FADH2 + Crotonoyl-CoA (R01175, EC 1.3.8.1, 1.3.8.7). Catalysed by butyryl-CoA dehydrogenase: A9C19_00470; acyl-CoA dehydrogenase: A9C19_12520.
Step 26: Crotonoyl-CoA <=> (S)-3-Hydroxybutanoyl-CoA. (S)-3-Hydroxybutanoyl-CoA <=> Crotonoyl-CoA + H2O (R03026, EC 4.2.1.150, 4.2.1.17). Catalysed by short-chain-enoyl-CoA hydratase: A9C19_08860; enoyl-CoA hydratase: A9C19_04975.
Step 27: (S)-3-Hydroxybutanoyl-CoA <=> Acetoacetyl-CoA. (S)-3-Hydroxybutanoyl-CoA + NAD+ <=> Acetoacetyl-CoA + NADH + H+ (R01975, EC 1.1.1.35). Catalysed by 3-hydroxyacyl-CoA dehydrogenase: A9C19_02785.
Step 28: Acetoacetyl-CoA <=> Acetyl-CoA. 2 Acetyl-CoA <=> CoA + Acetoacetyl-CoA (R00238, EC 2.3.1.16, 2.3.1.9). Catalysed by acetyl-CoA C-acetyltransferase: A9C19_00455, A9C19_15235; acetyl-CoA acyltransferase: A9C19_02790.

## Reaction sequence 3
Step 1: Acetyl-CoA + Oxaloacetate <=> Citrate. Citrate + CoA <=> Acetyl-CoA + H2O + Oxaloacetate (R00351, EC 2.3.3.1, 2.3.3.5). Catalysed by citrate synthase: A9C19_04770.
Step 2: Citrate <=> Isocitrate. Citrate <=> cis-Aconitate + H2O (R01325, EC 4.2.1.3). Catalysed by aconitate hydratase: A9C19_10280. Then: Isocitrate <=> cis-Aconitate + H2O (R01900, EC 4.2.1.3). Catalysed by aconitate hydratase: A9C19_10280. Alternatively: Citrate <=> Isocitrate (R01324, EC 4.2.1.3). Catalysed by aconitate hydratase: A9C19_10280.
Step 3: Isocitrate <=> 2-Oxoglutarate. Isocitrate + NADP+ <=> Oxalosuccinate + NADPH + H+ (R01899, EC 1.1.1.42). Catalysed by isocitrate dehydrogenase: A9C19_04775. Then: Oxalosuccinate <=> 2-Oxoglutarate + CO2 (R00268, EC 1.1.1.42). Catalysed by isocitrate dehydrogenase: A9C19_04775. Alternatively: Isocitrate + NADP+ <=> 2-Oxoglutarate + CO2 + NADPH + H+ (R00267, EC 1.1.1.42). Catalysed by isocitrate dehydrogenase: A9C19_04775.
Step 4: 2-Oxoglutarate + Enzyme N6-(lipoyl)lysine => [Dihydrolipoyllysine-residue succinyltransferase] S-succinyldihydrolipoyllysine. 2-Oxoglutarate + Thiamin diphosphate <=> 3-Carboxy-1-hydroxypropyl-ThPP + CO2 (R00621, EC 1.2.4.2). Catalysed by 2-oxoglutarate dehydrogenase E1 component: A9C19_08300. Then: 3-Carboxy-1-hydroxypropyl-ThPP + Enzyme N6-(lipoyl)lysine <=> [Dihydrolipoyllysine-residue succinyltransferase] S-succinyldihydrolipoyllysine + Thiamin diphosphate (R03316, EC 1.2.4.2). Catalysed by 2-oxoglutarate dehydrogenase E1 component: A9C19_08300. Alternatively: 2-Oxoglutarate + Enzyme N6-(lipoyl)lysine <=> [Dihydrolipoyllysine-residue succinyltransferase] S-succinyldihydrolipoyllysine + CO2 (R01700, EC 1.2.4.2). Catalysed by 2-oxoglutarate dehydrogenase E1 component: A9C19_08300.
Step 5: [Dihydrolipoyllysine-residue succinyltransferase] S-succinyldihydrolipoyllysine => Succinyl-CoA + Enzyme N6-(dihydrolipoyl)lysine. Succinyl-CoA + Enzyme N6-(dihydrolipoyl)lysine <=> CoA + [Dihydrolipoyllysine-residue succinyltransferase] S-succinyldihydrolipoyllysine (R02570, EC 2.3.1.61). Catalysed by 2-oxoglutarate dehydrogenase E2 component (dihydrolipoamide succinyltransferase): A9C19_08305.
Step 6: Enzyme N6-(dihydrolipoyl)lysine <=> Enzyme N6-(lipoyl)lysine. Enzyme N6-(dihydrolipoyl)lysine + NAD+ <=> Enzyme N6-(lipoyl)lysine + NADH + H+ (R07618, EC 1.8.1.4). Catalysed by dihydrolipoyl dehydrogenase: A9C19_06760, A9C19_11990.
* Alternative to steps 4-5: 2-Oxoglutarate <=> Succinyl-CoA. 2 Reduced ferredoxin + Succinyl-CoA + CO2 + 2 H+ <=> 2 Oxidized ferredoxin + 2-Oxoglutarate + CoA (R01197, EC 1.2.7.11, 1.2.7.3). Catalysed by 2-oxoglutarate/2-oxoacid ferredoxin oxidoreductase subunit alpha: A9C19_10700; 2-oxoglutarate/2-oxoacid ferredoxin oxidoreductase subunit beta: A9C19_10695.
Step 7: Succinyl-CoA <=> Succinate. ATP + Succinate + CoA <=> ADP + Orthophosphate + Succinyl-CoA (R00405, EC 6.2.1.5). Catalysed by succinyl-CoA synthetase alpha subunit: A9C19_11175; succinyl-CoA synthetase beta subunit: A9C19_11180.
Step 8: Succinate <=> Fumarate. Quinone + Succinate <=> Hydroquinone + Fumarate (R02164, EC 1.3.5.1). Catalysed by succinate dehydrogenase flavoprotein subunit: A9C19_05020; succinate dehydrogenase iron-sulfur subunit: A9C19_05025; succinate dehydrogenase cytochrome b subunit: A9C19_05015.
Step 9: Fumarate <=> (S)-Malate. (S)-Malate <=> Fumarate + H2O (R01082, EC 4.2.1.2). Catalysed by fumarate hydratase, class I: A9C19_17260; fumarate hydratase, class II: A9C19_02665.
Step 10: (S)-Malate <=> Oxaloacetate. (S)-Malate + NAD+ <=> Oxaloacetate + NADH + H+ (R00342, EC 1.1.1.37). Catalysed by malate dehydrogenase: A9C19_04780. Alternatively: (S)-Malate + Quinone <=> Oxaloacetate + Hydroquinone (R00361, EC 1.1.5.4). Catalysed by malate dehydrogenase (quinone): A9C19_13255.

## Reaction sequence 4 (genes listed for only part of it)
Step 1: GTP <=> Formamidopyrimidine nucleoside triphosphate. GTP + H2O <=> Formamidopyrimidine nucleoside triphosphate (R00428, EC 3.5.4.16). Catalysed by GTP cyclohydrolase IA: A9C19_07450; GTP cyclohydrolase IB: A9C19_04075.
Step 2: Formamidopyrimidine nucleoside triphosphate <=> 2,5-Diaminopyrimidine nucleoside triphosphate. Formamidopyrimidine nucleoside triphosphate + H2O <=> 2,5-Diaminopyrimidine nucleoside triphosphate + Formate (R05046, EC 3.5.4.16). Catalysed by GTP cyclohydrolase IA: A9C19_07450; GTP cyclohydrolase IB: A9C19_04075.
Step 3: 2,5-Diaminopyrimidine nucleoside triphosphate <=> 2,5-Diamino-6-(5'-triphosphoryl-3',4'-trihydroxy-2'-oxopentyl)-amino-4-oxopyrimidine (R05048, EC 3.5.4.16). Catalysed by GTP cyclohydrolase IA: A9C19_07450; GTP cyclohydrolase IB: A9C19_04075.
Step 4: 2,5-Diamino-6-(5'-triphosphoryl-3',4'-trihydroxy-2'-oxopentyl)-amino-4-oxopyrimidine <=> 7,8-Dihydroneopterin 3'-triphosphate. 7,8-Dihydroneopterin 3'-triphosphate + H2O <=> 2,5-Diamino-6-(5'-triphosphoryl-3',4'-trihydroxy-2'-oxopentyl)-amino-4-oxopyrimidine (R04639, EC 3.5.4.16). Catalysed by GTP cyclohydrolase IA: A9C19_07450; GTP cyclohydrolase IB: A9C19_04075.
Step 5: 7,8-Dihydroneopterin 3'-triphosphate <=> Dihydroneopterin phosphate. Reaction R04638. No gene is listed for this step.
Step 6: Dihydroneopterin phosphate <=> 7,8-Dihydroneopterin. Reaction R04621. No gene is listed for this step.
* Alternative to steps 5-6: 7,8-Dihydroneopterin 3'-triphosphate <=> 7,8-Dihydroneopterin. 7,8-Dihydroneopterin 3'-triphosphate + 3 H2O <=> 7,8-Dihydroneopterin + 3 Orthophosphate (R04620, EC 3.1.3.1). Catalysed by alkaline phosphatase: A9C19_00640, A9C19_00645.
Step 7: 7,8-Dihydroneopterin <=> 6-(Hydroxymethyl)-7,8-dihydropterin. 7,8-Dihydroneopterin <=> Glycolaldehyde + 6-(Hydroxymethyl)-7,8-dihydropterin (R03504, EC 4.1.2.25). Catalysed by 7,8-dihydroneopterin aldolase/epimerase/oxygenase: A9C19_19510.
Step 8: 6-(Hydroxymethyl)-7,8-dihydropterin <=> 6-Hydroxymethyl-7,8-dihydropterin diphosphate. ATP + 6-(Hydroxymethyl)-7,8-dihydropterin <=> AMP + 6-Hydroxymethyl-7,8-dihydropterin diphosphate (R03503, EC 2.7.6.3). Catalysed by 2-amino-4-hydroxy-6-hydroxymethyldihydropteridine diphosphokinase: A9C19_19505.
Step 9: From the product of step 7: 6-(Hydroxymethyl)-7,8-dihydropterin <=> Dihydropteroate. 6-(Hydroxymethyl)-7,8-dihydropterin + 4-Aminobenzoate <=> Dihydropteroate + H2O (R03066, EC 2.5.1.15). Catalysed by dihydropteroate synthase: A9C19_19515.
Step 10: From the product of step 8: 6-Hydroxymethyl-7,8-dihydropterin diphosphate <=> Dihydropteroate. 6-Hydroxymethyl-7,8-dihydropterin diphosphate + 4-Aminobenzoate <=> Diphosphate + Dihydropteroate (R03067, EC 2.5.1.15). Catalysed by dihydropteroate synthase: A9C19_19515.
Step 11: Dihydropteroate <=> Dihydrofolate. ATP + Dihydropteroate + L-Glutamate <=> ADP + Orthophosphate + Dihydrofolate (R02237, EC 6.3.2.12, 6.3.2.17). Catalysed by dihydrofolate synthase / folylpolyglutamate synthase: A9C19_05345.
Step 12: Dihydrofolate <=> Tetrahydrofolate. Tetrahydrofolate + NAD+ <=> Dihydrofolate + NADH + H+ (R00936, EC 1.5.1.3). Catalysed by dihydrofolate reductase: A9C19_08010. Alternatively: Tetrahydrofolate + NADP+ <=> Dihydrofolate + NADPH + H+ (R00939, EC 1.5.1.3). Catalysed by dihydrofolate reductase: A9C19_08010.

## Reaction sequence 5
Step 1: Pyruvate <=> (S)-2-Acetolactate. (S)-2-Acetolactate + CO2 <=> 2 Pyruvate (R00226, EC 2.2.1.6). Catalysed by acetolactate synthase I/II/III large subunit: A9C19_05205, A9C19_12960; acetolactate synthase I/III small subunit: A9C19_05210.
Step 2: (S)-2-Acetolactate <=> 3-Hydroxy-3-methyl-2-oxobutanoic acid (R05071, EC 1.1.1.86). Catalysed by ketol-acid reductoisomerase: A9C19_05215.
Step 3: 3-Hydroxy-3-methyl-2-oxobutanoic acid => (R)-2,3-Dihydroxy-3-methylbutanoate. (R)-2,3-Dihydroxy-3-methylbutanoate + NADP+ <=> 3-Hydroxy-3-methyl-2-oxobutanoic acid + NADPH + H+ (R04440, EC 1.1.1.86). Catalysed by ketol-acid reductoisomerase: A9C19_05215.
* Alternative to steps 2-3: (S)-2-Acetolactate => (R)-2,3-Dihydroxy-3-methylbutanoate. (R)-2,3-Dihydroxy-3-methylbutanoate + NADP+ <=> (S)-2-Acetolactate + NADPH + H+ (R04439, EC 1.1.1.86). Catalysed by ketol-acid reductoisomerase: A9C19_05215.
Step 4: (R)-2,3-Dihydroxy-3-methylbutanoate <=> 3-Methyl-2-oxobutanoic acid. (R)-2,3-Dihydroxy-3-methylbutanoate <=> 3-Methyl-2-oxobutanoic acid + H2O (R04441, EC 4.2.1.9). Catalysed by dihydroxy-acid dehydratase: A9C19_07980.
Step 5: 3-Methyl-2-oxobutanoic acid <=> L-Valine. L-Valine + 2-Oxoglutarate <=> 3-Methyl-2-oxobutanoic acid + L-Glutamate (R01214, EC 2.6.1.42). Catalysed by branched-chain amino acid aminotransferase: A9C19_05200, A9C19_08545.
Step 6: New starting compound: 2-Oxobutanoate <=> (S)-2-Aceto-2-hydroxybutanoate. Pyruvate + 2-Oxobutanoate <=> (S)-2-Aceto-2-hydroxybutanoate + CO2 (R08648, EC 2.2.1.6). Catalysed by acetolactate synthase I/II/III large subunit: A9C19_05205, A9C19_12960; acetolactate synthase I/III small subunit: A9C19_05210.
Step 7: (S)-2-Aceto-2-hydroxybutanoate <=> (R)-3-Hydroxy-3-methyl-2-oxopentanoate (R05069, EC 1.1.1.86). Catalysed by ketol-acid reductoisomerase: A9C19_05215.
Step 8: (R)-3-Hydroxy-3-methyl-2-oxopentanoate => (R)-2,3-Dihydroxy-3-methylpentanoate. (R)-2,3-Dihydroxy-3-methylpentanoate + NADP+ <=> (R)-3-Hydroxy-3-methyl-2-oxopentanoate + NADPH + H+ (R05068, EC 1.1.1.86). Catalysed by ketol-acid reductoisomerase: A9C19_05215.
Step 9: (R)-2,3-Dihydroxy-3-methylpentanoate <=> (S)-3-Methyl-2-oxopentanoic acid. (R)-2,3-Dihydroxy-3-methylpentanoate <=> (S)-3-Methyl-2-oxopentanoic acid + H2O (R05070, EC 4.2.1.9). Catalysed by dihydroxy-acid dehydratase: A9C19_07980.
Step 10: (S)-3-Methyl-2-oxopentanoic acid <=> L-Isoleucine. L-Isoleucine + 2-Oxoglutarate <=> (S)-3-Methyl-2-oxopentanoic acid + L-Glutamate (R02199, EC 2.6.1.42). Catalysed by branched-chain amino acid aminotransferase: A9C19_05200, A9C19_08545.

## Reaction sequence 6
Step 1: 5-Phospho-alpha-D-ribose 1-diphosphate + L-Glutamine <=> 5-Phosphoribosylamine. 5-Phosphoribosylamine + Diphosphate + L-Glutamate <=> L-Glutamine + 5-Phospho-alpha-D-ribose 1-diphosphate + H2O (R01072, EC 2.4.2.14). Catalysed by amidophosphoribosyltransferase: A9C19_18100.
Step 2: 5-Phosphoribosylamine <=> 5'-Phosphoribosylglycinamide. ATP + 5-Phosphoribosylamine + Glycine <=> ADP + Orthophosphate + 5'-Phosphoribosylglycinamide (R04144, EC 6.3.4.13). Catalysed by phosphoribosylamine---glycine ligase: A9C19_18080.
Step 3: 5'-Phosphoribosylglycinamide <=> 5'-Phosphoribosyl-N-formylglycinamide. 10-Formyltetrahydrofolate + 5'-Phosphoribosylglycinamide <=> Tetrahydrofolate + 5'-Phosphoribosyl-N-formylglycinamide (R04325, EC 2.1.2.2). Catalysed by phosphoribosylglycinamide formyltransferase 1: A9C19_18090.
Step 4: 5'-Phosphoribosyl-N-formylglycinamide <=> 2-(Formamido)-N1-(5'-phosphoribosyl)acetamidine. ATP + 5'-Phosphoribosyl-N-formylglycinamide + L-Glutamine + H2O <=> ADP + Orthophosphate + 2-(Formamido)-N1-(5'-phosphoribosyl)acetamidine + L-Glutamate (R04463, EC 6.3.5.3). Catalysed by phosphoribosylformylglycinamidine synthase subunit PurS: A9C19_18115; phosphoribosylformylglycinamidine synthase subunit PurQ / glutaminase: A9C19_18110; phosphoribosylformylglycinamidine synthase subunit PurL: A9C19_18105.
Step 5: 2-(Formamido)-N1-(5'-phosphoribosyl)acetamidine <=> Aminoimidazole ribotide. ATP + 2-(Formamido)-N1-(5'-phosphoribosyl)acetamidine <=> ADP + Orthophosphate + Aminoimidazole ribotide (R04208, EC 6.3.3.1). Catalysed by phosphoribosylformylglycinamidine cyclo-ligase: A9C19_18095.
Step 6: Aminoimidazole ribotide <=> 5-Carboxyamino-1-(5-phospho-D-ribosyl)imidazole. ATP + Aminoimidazole ribotide + HCO3- <=> ADP + Orthophosphate + 5-Carboxyamino-1-(5-phospho-D-ribosyl)imidazole (R07404, EC 6.3.4.18). Catalysed by 5-(carboxyamino)imidazole ribonucleotide synthase: A9C19_18130.
Step 7: 5-Carboxyamino-1-(5-phospho-D-ribosyl)imidazole <=> 1-(5-Phospho-D-ribosyl)-5-amino-4-imidazolecarboxylate (R07405, EC 5.4.99.18). Catalysed by 5-(carboxyamino)imidazole ribonucleotide mutase: A9C19_18135.
Step 8: 1-(5-Phospho-D-ribosyl)-5-amino-4-imidazolecarboxylate <=> 1-(5'-Phosphoribosyl)-5-amino-4-(N-succinocarboxamide)-imidazole. ATP + 1-(5-Phospho-D-ribosyl)-5-amino-4-imidazolecarboxylate + L-Aspartate <=> ADP + Orthophosphate + 1-(5'-Phosphoribosyl)-5-amino-4-(N-succinocarboxamide)-imidazole (R04591, EC 6.3.2.6). Catalysed by phosphoribosylaminoimidazole-succinocarboxamide synthase: A9C19_18120.
Step 9: 1-(5'-Phosphoribosyl)-5-amino-4-(N-succinocarboxamide)-imidazole <=> 1-(5'-Phosphoribosyl)-5-amino-4-imidazolecarboxamide. 1-(5'-Phosphoribosyl)-5-amino-4-(N-succinocarboxamide)-imidazole <=> Fumarate + 1-(5'-Phosphoribosyl)-5-amino-4-imidazolecarboxamide (R04559, EC 4.3.2.2). Catalysed by adenylosuccinate lyase: A9C19_18125.
Step 10: 1-(5'-Phosphoribosyl)-5-amino-4-imidazolecarboxamide <=> 1-(5'-Phosphoribosyl)-5-formamido-4-imidazolecarboxamide. 10-Formyltetrahydrofolate + 1-(5'-Phosphoribosyl)-5-amino-4-imidazolecarboxamide <=> Tetrahydrofolate + 1-(5'-Phosphoribosyl)-5-formamido-4-imidazolecarboxamide (R04560, EC 2.1.2.3). Catalysed by phosphoribosylaminoimidazolecarboxamide formyltransferase / IMP cyclohydrolase: A9C19_18085.

The pathway described above: Metabolic pathways - Bacillus weihaiensis
KEGG pathway bwh01100
Class: Pathway map
